One subsystem of KBase model GCF_000013005.1, a genome-scale metabolic model of Erythrobacter litoralis HTCC2594: 12 reactions and 6 genes.
The model file names no subsystems; reactions are grouped by the subsystem or pathway that their identifiers have in BiGG, VMH, KEGG or MetaCyc, so a group may be only a fragment of its pathway.

1. dimethyallyl diphosphate:NADP+ oxidoreductase, EC 1.17.1.2
   NADPH + H+ + 1-Hydroxy-2-methyl-2-butenyl 4-diphosphate => H2O + NADP + DMAPP  (cytosol)
   Genes: EL2594_RS01545

2. Dimethylallyl-diphosphate:isopentenyl-diphosphate, EC 2.5.1.1
   Isopentenyldiphosphate + DMAPP => PPi + H+ + Geranyldiphosphate  (cytosol)
   Genes: EL2594_RS05520

3. Geranyl-diphosphate:isopentenyl-diphosphate geranyltrans-transferase, EC 2.5.1.10
   Isopentenyldiphosphate + Geranyldiphosphate => PPi + H+ + Farnesyldiphosphate  (cytosol)
   Genes: EL2594_RS05520

4. Undecaprenyl diphosphate synthase, EC 2.5.1.31
   8 Isopentenyldiphosphate + Farnesyldiphosphate <=> 8 PPi + 8 H+ + Bactoprenyl diphosphate  (cytosol)
   Genes: EL2594_RS03760

5. (2E,6E)-farnesyl-diphosphate:isopentenyl-diphosphate farnesyltranstransferase (adding 3 isopentenyl units), EC 2.5.1.83
   3 Isopentenyldiphosphate + Farnesyldiphosphate => 3 PPi + 3 H+ + all-trans-Hexaprenyl diphosphate  (cytosol)

6. 1-Deoxy-D-xylulose-5-phosphate isomeroreductase, EC 1.1.1.267
   NADP + 2-C-methyl-D-erythritol4-phosphate <=> NADPH + H+ + 1-deoxy-D-xylulose5-phosphate  (cytosol)
   Genes: EL2594_RS03770

7. 1-hydroxy-2-methyl-2-(E)-butenyl 4-diphosphate reductase (dmpp), EC 1.17.1.2
   NADH + H+ + 1-Hydroxy-2-methyl-2-butenyl 4-diphosphate => H2O + NAD + DMAPP  (cytosol)
   Genes: EL2594_RS01545

8. isopentenyl-diphosphate:NAD+ oxidoreductase, EC 1.17.1.2
   NADH + H+ + 1-Hydroxy-2-methyl-2-butenyl 4-diphosphate => H2O + NAD + Isopentenyldiphosphate  (cytosol)
   Genes: EL2594_RS01545

9. CTP: 2-C-Methyl-D-erythritol 4-phosphate cytidylyltransferase, EC 2.7.7.60
   CTP + 2-C-methyl-D-erythritol4-phosphate <=> PPi + 4--cytidine5-diphospho-2-C-methyl-D-erythritol  (cytosol)
   Genes: EL2594_RS06230

10. ATP:4-(Cytidine 5'-diphospho)-2-C-methyl-D-erythritol 2-phosphotransferase, EC 2.7.1.148
   ATP + 4--cytidine5-diphospho-2-C-methyl-D-erythritol <=> ADP + H+ + 2-phospho-4--cytidine5-diphospho-2-C-methyl-D-erythritol  (cytosol)
   Genes: EL2594_RS06845

11. 2-Phospho-4-(cytidine 5'-diphospho)-2-C-methyl-D-erythritol CMP-lyase (cyclizing), EC 4.6.1.12
   2-phospho-4--cytidine5-diphospho-2-C-methyl-D-erythritol <=> CMP + 2-C-methyl-D-erythritol2-4-cyclodiphosphate  (cytosol)
   Genes: EL2594_RS06230

12. isopentenyl-diphosphate:NAD(P)+ oxidoreductase, EC 1.17.1.2
   NADPH + H+ + 1-Hydroxy-2-methyl-2-butenyl 4-diphosphate => H2O + NADP + Isopentenyldiphosphate  (cytosol)
   Genes: EL2594_RS01545

Subsystem: Terpenoid backbone biosynthesis